# Cardiolipin Biosynthesis CL(14:0/18:1(9Z)/18:4(6Z,9Z,12Z,15Z)/20:4(5Z,8Z,11Z,14Z)) (SMP0200942)

Organism: Homo sapiens
Category: Metabolite Pathway / Metabolic

## Description
Cardiolipin (CL) is an important component of the inner mitochondrial membrane where it constitutes about 20% of the total lipid composition. It is essential for the optimal function of numerous enzymes that are involved in mitochondrial energy metabolism (Wikipedia). Cardiolipin biosynthesis occurs mainly in the mitochondria, but there also exists an alternative synthesis route for CDP-diacylglycerol that takes place in the endoplasmic reticulum. This second route may supplement this pathway. All membrane-localized enzymes are coloured dark green in the image. First, dihydroxyacetone phosphate (or glycerone phosphate) from glycolysis is used by the cytosolic enzyme glycerol-3-phosphate dehydrogenase [NAD(+)] to synthesize sn-glycerol 3-phosphate. Second, the mitochondrial outer membrane enzyme glycerol-3-phosphate acyltransferase esterifies an acyl-group to the sn-1 position of sn-glycerol 3-phosphate to form 1-acyl-sn-glycerol 3-phosphate (lysophosphatidic acid or LPA). Third, the enzyme 1-acyl-sn-glycerol-3-phosphate acyltransferase converts LPA into phosphatidic acid (PA or 1,2-diacyl-sn-glycerol 3-phosphate) by esterifying an acyl-group to the sn-2 position of the glycerol backbone. PA is then transferred to the inner mitochondrial membrane to continue cardiolipin synthesis. Fourth, magnesium-dependent phosphatidate cytidylyltransferase catalyzes the conversion of PA into CDP-diacylglycerol. Fifth, CDP-diacylglycerol--glycerol-3-phosphate 3-phosphatidyltransferase synthesizes phosphatidylglycerophosphate (PGP). Sixth, phosphatidylglycerophosphatase and protein-tyrosine phosphatase dephosphorylates PGP to form phosphatidylglycerol (PG). Last, cardiolipin synthase catalyzes the synthesis of cardiolipin by transferring a phosphatidyl group from a second CDP-diacylglycerol to PG. It requires a divalent metal cation cofactor.

## Reactions among these elements
1. Dihydroxyacetone phosphate + NADH => Glycerol 3-phosphate + NAD; enzyme: Glycerol-3-phosphate dehydrogenase [NAD(+)], cytoplasmic (GPD1)
2. CDP-DG(14:0/18:1(9Z)) + Glycerol 3-phosphate => PGP(14:0/18:1(9Z)) + Cytidine monophosphate; enzyme: CDP-diacylglycerol--glycerol-3-phosphate 3-phosphatidyltransferase, mitochondrial
3. Tetradecanoyl-CoA  + Glycerol 3-phosphate => Coenzyme A + LysoPA(14:0/0:0); enzyme: Glycerol-3-phosphate acyltransferase (GPAM), glycerol-3-phosphate acyltransferase
4. LysoPA(14:0/0:0) + Oleoyl-CoA => Coenzyme A + PA(14:0/18:1(9Z)); enzyme: 1-Acyl-sn-glycerol-3-phosphate acyltransferase epsilon

## Proteins
Glycerol-3-phosphate dehydrogenase [NAD(+)], cytoplasmic (GPD1, P21695); 1-Acyl-sn-glycerol-3-phosphate acyltransferase epsilon (AGPAT5, Q9NUQ2); Phosphatidate cytidylyltransferase 2 (CDS2, O95674); CDP-diacylglycerol--glycerol-3-phosphate 3-phosphatidyltransferase, mitochondrial (PGS1, Q32NB8); Phosphatidylglycerophosphatase and protein-tyrosine phosphatase 1 (PTPMT1, Q8WUK0); Cardiolipin synthase (CRLS1, Q9UJA2); Glycerol-3-phosphate acyltransferase

## Genes in the diagram
GPAM

## Metabolites
CDP-DG(14:0/18:1(9Z)); Coenzyme A; Cytidine monophosphate; Cytidine triphosphate; Dihydroxyacetone phosphate; Glycerol 3-phosphate; Hydrogen Ion; LysoPA(14:0/0:0); NAD; NADH; Oleoyl-CoA; PA(14:0/18:1(9Z)); PG(16:0/16:0); PGP(14:0/18:1(9Z)); Phosphate; Pyrophosphate; Tetradecanoyl-CoA ; Water

## References
PMID 16678169, PMID 21173190, PMID 22409430, PMID 18238778, PMID 24549054, PMID 7772607, PMID 14702039, PMID 17974005